One subsystem of KBase model GCF_000447675.1, a genome-scale metabolic model of Treponema pedis str. T A4: 3 reactions and 3 genes.
The model file names no subsystems; reactions are grouped by the subsystem or pathway that their identifiers have in BiGG, VMH, KEGG or MetaCyc, so a group may be only a fragment of its pathway.

1. UDP-N-acetylmuramate:L-alanine ligase (ADP-forming), EC 6.3.2.8
   ATP + L-Alanine + UDP-MurNAc -> ADP + Phosphate + H+ + UDP-N-acetylmuramoyl-L-alanine  (cytosol)
   Genes: murC [TPE_RS07715]

2. UDP-N-acetylmuramoyl-L-alanine:D-glutamate ligase(ADP-forming), EC 6.3.2.9
   ATP + D-Glutamate + UDP-N-acetylmuramoyl-L-alanine -> ADP + Phosphate + H+ + UDP-N-acetylmuramoyl-L-alanyl-D-glutamate  (cytosol)
   Genes: murD [TPE_RS04920]

3. glutamate racemase, EC 5.1.1.3
   L-Glutamate <-> D-Glutamate  (cytosol)
   Genes: murI [TPE_RS09165]

Genes: murC, murD, murI

Subsystem: D-Glutamine and D-glutamate metabolism